One subsystem of EMBL GEMs Centipeda periodontii DSM 2778, a genome-scale metabolic model of Centipeda periodontii DSM 2778: 3 reactions and 3 genes.
The model file names no subsystems; reactions are grouped by the subsystem or pathway that their identifiers have in BiGG, VMH, KEGG or MetaCyc, so a group may be only a fragment of its pathway.

reaction | equation | compartment | EC | gene rule | PMID
HSDx | L-Homoserine + NAD+ <-> L-Aspartate 4-semialdehyde + H+ + NADH | cytosol | 1.1.1.3 | WP_006306413.1 | -
L-allo-Threonine Aldolase | L-Allo-threonine -> Acetaldehyde + Glycine | cytosol | 4.1.2.5 | WP_006306021.1 | -
Threonine aldolase | L-Threonine -> Acetaldehyde + Glycine | cytosol | 4.1.2.5 | WP_006305343.1 or WP_006306021.1 | -

Subsystem: Glycine, serine, alanine, and threonine metabolism